unknown_taxon_SEED_model (freiburgermsu/CommScores): genome-scale metabolic model of an organism or community that the file does not name
File PK.genome.mdl.sbml in the GitHub repository freiburgermsu/CommScores.

The model has 1664 reactions, 1621 metabolites and 2807 genes. Metabolites by compartment: cytosol 1325, extracellular 296.
The model file names no subsystems; reactions are grouped by the subsystem or pathway that their identifiers have in BiGG, VMH, KEGG or MetaCyc, so a group may be only a fragment of its pathway.

Subsystems (reactions, genes):
- Reactions with no subsystem: 386, 539
- Transport: 189, 658
- Exchange and demand reactions: 151, 0
- Purine metabolism: 72, 129
- Pyrimidine metabolism: 46, 67
- Arginine and proline metabolism: 40, 135
- Porphyrin and chlorophyll metabolism: 37, 61
- Fatty acid biosynthesis: 35, 44
- Glycine, serine and threonine metabolism: 30, 141
- Valine, leucine and isoleucine degradation: 23, 52
- Phenylalanine, tyrosine and tryptophan biosynthesis: 23, 53
- Pentose phosphate pathway: 23, 56
- Cysteine and methionine metabolism: 21, 53
- Glycolysis / Gluconeogenesis: 21, 86
- Alanine, aspartate and glutamate metabolism: 20, 101
- Nicotinate and nicotinamide metabolism: 20, 55
- Folate biosynthesis: 19, 29
- Fatty acid elongation: 19, 27
- Histidine metabolism: 16, 53
- Lipopolysaccharide biosynthesis: 15, 31
- Valine, leucine and isoleucine biosynthesis: 15, 28
- Amino sugar and nucleotide sugar metabolism: 15, 21
- Glyoxylate and dicarboxylate metabolism: 15, 48
- Benzoate degradation: 14, 45
- Pantothenate and CoA biosynthesis: 14, 23
- Pyruvate metabolism: 13, 33
- Ubiquinone and other terpenoid-quinone biosynthesis: 13, 30
- Vitamin B6 metabolism: 12, 22
- Citrate cycle (TCA cycle): 12, 38
- Fatty Acid Degradation: 12, 46
- Lysine biosynthesis: 12, 21
- Pentose and glucuronate interconversions: 11, 34
- Terpenoid backbone biosynthesis: 11, 12
- Riboflavin metabolism: 10, 11
- biotin biosynthesis I: 10, 21
- Fructose and mannose metabolism: 9, 20
- Phenylalanine metabolism: 9, 52
- Thiamine metabolism: 9, 12
- One carbon pool by folate: 9, 16
- Galactose metabolism: 9, 22
- Peptidoglycan biosynthesis: 7, 10
- Streptomycin biosynthesis: 7, 32
- Lysine degradation: 7, 8
- Sulfur metabolism: 7, 23
- Propanoate metabolism: 7, 29
- Biotin metabolism: 7, 13
- Glutathione metabolism: 6, 20
- Tryptophan metabolism: 6, 8
- Glycerophospholipid metabolism: 6, 10
- Tyrosine metabolism: 6, 18
- Ascorbate and aldarate metabolism: 6, 10
- molybdenum cofactor biosynthesis: 6, 10
- Methane metabolism: 5, 8
- Starch and sucrose metabolism: 5, 9
- Nitrogen metabolism: 5, 14
- Inositol phosphate metabolism: 5, 7
- superpathway of chorismate metabolism: 5, 6
- beta-Alanine metabolism: 4, 31
- Phosphonate and phosphinate metabolism: 4, 16
- Glycerolipid metabolism: 4, 38
- L-idonate degradation: 3, 4
- D-Glutamine and D-glutamate metabolism: 3, 6
- Naphthalene degradation: 3, 2
- Butanoate metabolism: 3, 9
- adenosylcobalamin biosynthesis II (aerobic): 3, 4
- Synthesis and degradation of ketone bodies: 3, 10
- cyanophycin metabolism: 3, 1
- glycerol-3-phosphate to cytochrome bo oxidase electron transfer: 2, 2
- Lipid A-core biosynthesis (E. coli K-12): 2, 4
- Aminobenzoate degradation: 2, 9
- catechol degradation to beta-ketoadipate: 2, 4
- Carbon fixation in photosynthetic organisms: 2, 14
- Carbon fixation pathways in prokaryotes: 2, 10
- Lipoic acid metabolism: 2, 2
- Taurine and hypotaurine metabolism: 2, 5
- D-Alanine metabolism: 2, 8
- aerobic respiration I (cytochrome c): 2, 24
- long-chain fatty acid activation: 2, 6
- thiazole biosynthesis II (aerobic bacteria): 2, 2
- S-methyl-5'-thioadenosine degradation III: 2, 3
- bis(guanylyl molybdenum cofactor) biosynthesis: 2, 2
- Biosynthesis of siderophore group nonribosomal peptides: 1, 6
- superpathway of (Kdo)2-lipid A biosynthesis: 1, 2
- (aminomethyl)phosphonate degradation: 1, 2
- Polycyclic aromatic hydrocarbon degradation: 1, 2
- sporopollenin precursors biosynthesis: 1, 2
- poly(ribitol phosphate) wall teichoic acid biosynthesis I (B. subtilis): 1, 2
- Cyanoamino acid metabolism: 1, 6
- Steroid hormone biosynthesis: 1, 2
- L-lysine biosynthesis I: 1, 2
- superpathway of phospholipid biosynthesis I (bacteria): 1, 2
- 1,3-propanediol biosynthesis (engineered): 1, 2
- superoxide radicals degradation: 1, 6
- choline-O-sulfate degradation: 1, 2
- TCA cycle VII (acetate-producers): 1, 4
- Butirosin and neomycin biosynthesis: 1, 2
- Chloroalkane and chloroalkene degradation: 1, 2
- Dioxin degradation: 1, 2
- rubber biosynthesis: 1, 2
- glycerol degradation V: 1, 2
- formaldehyde oxidation II (glutathione-dependent): 1, 2
- heterolactic fermentation: 1, 2
- Geraniol degradation: 1, 2
- L-carnitine degradation II: 1, 2
- superpathway of methylglyoxal degradation: 1, 2
- vancomycin resistance I: 1, 2
- Biosynthesis of unsaturated fatty acids: 1, 2
- enterobacterial common antigen biosynthesis: 1, 2
- Selenocompound metabolism: 1, 2
- pyruvate to cytochrome bo oxidase electron transfer: 1, 2
- ketogluconate metabolism: 1, 1
- Caprolactam degradation: 1, 6
- Styrene degradation: 1, 5
- superpathway of histidine, purine, and pyrimidine biosynthesis: 1, 2
- 9-decynoate biosynthesis: 1, 9
- superpathway of purine nucleotides de novo biosynthesis II: 1, 2
- pentose phosphate pathway (oxidative branch) I: 1, 4
- beta-alanine biosynthesis II: 1, 2
- cytidylyl molybdenum cofactor biosynthesis: 1, 2
- pyruvate fermentation to acetate and lactate I: 1, 6
- superpathway of branched chain amino acid biosynthesis: 1, 2
- ATP biosynthesis: 1, 17
- thiamine diphosphate biosynthesis I (E. coli): 1, 2
- prenylated FMNH2 biosynthesis: 1, 2
- biotin biosynthesis II: 1, 4
- guanylyl molybdenum cofactor biosynthesis: 1, 2
- L-lysine degradation V: 1, 2
- arsenic detoxification (yeast): 1, 2
- assimilatory sulfate reduction III: 1, 2
- methylerythritol phosphate pathway I: 1, 2
- methylphosphonate degradation II: 1, 2
- lipoate biosynthesis and incorporation III (Bacillus): 1, 2
- Entner-Doudoroff pathway III (semi-phosphorylative): 1, 19
- thioredoxin pathway: 1, 4
- thiazole biosynthesis I (facultative anaerobic bacteria): 1, 1
- pyoverdine I biosynthesis: 1, 1
- glycogen degradation I: 1, 2
- thiazole component of thiamine diphosphate biosynthesis I: 1, 6
- aminopropanol phosphate biosynthesis II: 1, 0
- L-lysine degradation VII: 1, 0
- Fe(II) oxidation: 1, 0

Biomass reaction GramNegativeBiomass: 0.0121667 DNA + 0.544167 Protein + 0.191167 mRNA + 0.00160004 CoA + 0.00160004 ACP + 0.00160004 NAD + 0.00160004 NADP + 0.00160004 K+ + 0.00160004 Mg + 0.00160004 fe3 + 0.00160004 Ca2+ + 0.00160004 Cl- + 0.00160004 Co2+ + 0.00160004 Cu2+ + 0.00160004 FAD + 0.00160004 Fe2+ + 0.00160004 Mn2+ + 0.00160004 Sulfate + 0.00160004 Zn2+ + 0.00160004 Pyridoxal phosphate + 0.00160004 Riboflavin + 0.00160004 S-Adenosyl-L-methionine + 0.00160004 10-Formyltetrahydrofolate + 0.00160004 Tetrahydrofolate + 0.00160004 5-Methyltetrahydrofolate + 0.00160004 GSH + 0.00160004 Heme + 0.00160004 Siroheme + 0.00160004 Spermidine + 0.00160004 Putrescine + 0.00160004 TPP + 0.00160004 Ubiquinone-8 + 0.00160004 2-Demethylmenaquinone 8 + 0.00160004 Menaquinone 8 + 0.00160004 Calomide + 0.0248035 Stearoylcardiolipin (B. subtilis) + 0.0248035 Phosphatidylglycerol dioctadecanoyl + 0.0248035 phosphatidylethanolamine dioctadecanoyl + 0.0320793 Lauroyl-KDO2-lipid IV(A) + 0.0320793 Bactoprenyl diphosphate + 0.0320793 Peptidoglycan polymer (n subunits) + 40 ATP + 40 H2O => 0.00160004 apo-ACP + 39.9984 Phosphate + 0.00160004 Dimethylbenzimidazole + 0.00160004 Cobinamide + 0.0320793 Peptidoglycan polymer (n-1 subunits) + 40 ADP + 40 H+ + Biomass